AGORA2 Salmonella enterica subsp enterica serovar Montevideo str 414877: Selenoamino acid metabolism
Organism: Salmonella enterica subsp enterica serovar Montevideo str 414877
3 reactions and 5 genes.

1. Se-Adenosylselenohomocysteine Hydrolase (SEAHCYSHYD), EC 3.3.1.1
   H2O + Se-Adenosylselenohomocysteine -> Adenosine + Selenohomocysteine  (cytosol)
   Genes: WP_001007166.1
   MetaNetX MNXR4794

2. Selenophosphate Synthase (SELNPS), EC 2.7.9.3
   ATP + H2O + Selenide -> AMP + phosphate + Selenophosphate  (cytosol)
   Genes: SEEM877_RS29940 or (WP_000434523.1 or WP_000205251.1)
   MetaNetX MNXR84186

3. selenocysteine synthase (SELCYSS), EC 2.9.1.1
   Selenophosphate + L-Seryl-tRNA(Sec) -> H+ + phosphate + L-Selenocysteinyl-tRNA(Sec)  (cytosol)
   Genes: WP_000933999.1

Genes: WP_001007166.1, WP_000933999.1, SEEM877_RS29940, WP_000434523.1, WP_000205251.1